One subsystem of AGORA2 Helicobacter pylori 2017, a genome-scale metabolic model of Helicobacter pylori 2017, version 2.01: 12 reactions and 12 genes.
Reactions are grouped by the subsystem they have in other AGORA2 strains.

1. 5-Hydroxyisourate amidohydrolase
   5-Hydroxyisourate + H2O <=> 5-Hydroxy-2-oxo-4-ureido-2,5-dihydro-1H-imidazole-5-carboxylate + H+  (cytoplasm)
   Genes: HP2017_RS01345 or WP_000924867.1 or HP2017_RS02755 or WP_000406719.1

2. Adenosine Deaminase, EC 3.5.4.4
   Adenosine + H2O + H+ => Inosine + Ammonium  (cytoplasm)
   Genes: WP_000087152.1

3. Purine-Nucleoside Phosphorylase (Inosine), EC 2.4.2.1, 2.4.2.15
   Inosine + phosphate <=> Hypoxanthine + alpha-D-Ribose 1-phosphate  (cytoplasm)
   Genes: HP2017_RS05545 or WP_000725453.1 or WP_000187746.1 or WP_000405960.1

4. Purine-Nucleoside Phosphorylase (Deoxyinosine), EC 2.4.2.1, 2.4.2.4
   Deoxyinosine + phosphate <=> 2-Deoxy-D-ribose 1-phosphate + Hypoxanthine  (cytoplasm)
   Genes: HP2017_RS05545 or WP_000725453.1 or WP_000187746.1

5. Purine-Nucleoside Phosphorylase (Deoxyadenosine), EC 2.4.2.1
   2-deoxyadenosine + phosphate <=> 2-Deoxy-D-ribose 1-phosphate + Adenine  (cytoplasm)
   Genes: HP2017_RS05545 or WP_000725453.1 or WP_000187746.1

6. Purine-Nucleoside Phosphorylase (Deoxyguanosine), EC 2.4.2.1, 2.4.2.4
   Deoxyguanosine + phosphate <=> 2-Deoxy-D-ribose 1-phosphate + Guanine  (cytoplasm)
   Genes: HP2017_RS05545 or WP_000187746.1 or WP_000725453.1

7. Guanine Deaminase, EC 3.5.4.3
   Guanine + H2O + H+ => Ammonium + Xanthine  (cytoplasm)
   Genes: WP_000087152.1

8. Xanthine phosphoribosyltransferase, reversible, EC 2.4.2.22, 2.4.2.8
   Diphosphate + Xanthosine 5-phosphate <=> 5-Phospho-alpha-D-ribose 1-diphosphate + Xanthine  (cytoplasm)
   Genes: HP2017_RS03465

9. Purine-Nucleoside Phosphorylase (Guanosine), EC 2.4.2.1, 2.4.2.15
   Guanosine + phosphate <=> Guanine + alpha-D-Ribose 1-phosphate  (cytoplasm)
   Genes: HP2017_RS05545 or WP_000187746.1 or WP_000725453.1 or WP_000405960.1

10. Purine nucleoside:orthophosphate ribosyltransferase
   Nebularine + phosphate <=> Purine + alpha-D-Ribose 1-phosphate  (cytoplasm)
   Genes: WP_000725453.1 or WP_000187746.1

11. 5-Ureido-4-imidazole carboxylate hydrolase
   5-Ureido-4-imidazole carboxylate + H2O + 2 H+ <=> 4-Amino-5-imidazolecarboxylic acid + CO2 + Ammonium  (cytoplasm)
   Genes: WP_000827180.1 or HP2017_RS00250

12. Ureidoglycine aminohydrolase, EC 3.5.3.26
   H2O + Ureidoglycine <=> Ammonium + (-)-Ureidoglycolate  (cytoplasm)
   Genes: HP2017_RS00250 or WP_000827180.1

Genes: HP2017_RS01345, WP_000924867.1, HP2017_RS02755, WP_000406719.1, WP_000087152.1, WP_000725453.1, WP_000187746.1, HP2017_RS05545, WP_000405960.1, WP_000827180.1, HP2017_RS00250, HP2017_RS03465

Subsystem: Purine catabolism